Path2Models BMID000000141005: alpha-Linolenic acid metabolism
Organism: Pseudoxanthomonas spadix (strain BD-a59)
9 reactions and 11 genes.
The model assigns no subsystems; reactions are grouped by the KEGG pathway of their KEGG reaction, so a group may be only a fragment of its pathway. Arrows are two-way because the pipeline did not curate directions.

1. R07859, EC 3.1.1.4
   alpha-linolenate + 1-acylglycerophosphocholine ⇌ a 1,2-diacyl-sn-glycero-3-phosphocholine + H2O  (intracellular)
   Genes: DSC_09655 or MetaCyc_GH5V_1098_MONOMER

2. R07860, EC 3.1.1.32
   2-acylglycerophosphocholine + alpha-linolenate ⇌ a 1,2-diacyl-sn-glycero-3-phosphocholine + H2O  (intracellular)
   Genes: DSC_09655

3. R07889, EC 4.2.1.17, 4.2.1.74
   H2O + OPC8-trans-2-enoyl-CoA ⇌ OPC8-3-hydroxyacyl-CoA  (intracellular)
   Genes: MetaCyc_GH5V_241_MONOMER or MetaCyc_GH5V_727_MONOMER or MetaCyc_GH5V_728_MONOMER or MetaCyc_GH5V_1489_MONOMER or MetaCyc_GH5V_1718_MONOMER or MetaCyc_GH5V_1996_MONOMER

4. R07890, EC 1.1.1.211, 1.1.1.35
   H(+) + NADH(2-) + OPC8-3-ketoacyl-CoA ⇌ OPC8-3-hydroxyacyl-CoA + NAD(+)  (intracellular)
   Genes: MetaCyc_GH5V_1883_MONOMER

5. R07894, EC 1.1.1.211, 1.1.1.35
   H(+) + NADH(2-) + OPC6-3-ketoacyl-CoA ⇌ OPC6-3-hydroxyacyl-CoA + NAD(+)  (intracellular)
   Genes: MetaCyc_GH5V_1883_MONOMER

6. R07893, EC 4.2.1.17, 4.2.1.74
   H2O + OPC6-trans-2-enoyl-CoA ⇌ OPC6-3-hydroxyacyl-CoA  (intracellular)
   Genes: MetaCyc_GH5V_241_MONOMER or MetaCyc_GH5V_727_MONOMER or MetaCyc_GH5V_728_MONOMER or MetaCyc_GH5V_1489_MONOMER or MetaCyc_GH5V_1718_MONOMER or MetaCyc_GH5V_1996_MONOMER

7. R07898, EC 1.1.1.211, 1.1.1.35
   H(+) + NADH(2-) + OPC4-3-ketoacyl-CoA ⇌ OPC4-3-hydroxyacyl-CoA + NAD(+)  (intracellular)
   Genes: MetaCyc_GH5V_1883_MONOMER

8. R07897, EC 4.2.1.17, 4.2.1.74
   H2O + OPC4-trans-2-enoyl-CoA ⇌ OPC4-3-hydroxyacyl-CoA  (intracellular)
   Genes: MetaCyc_GH5V_241_MONOMER or MetaCyc_GH5V_727_MONOMER or MetaCyc_GH5V_728_MONOMER or MetaCyc_GH5V_1489_MONOMER or MetaCyc_GH5V_1718_MONOMER or MetaCyc_GH5V_1996_MONOMER

9. R07902, EC 3.1.2.20, 3.2.1.-
   H2O + jasmonoyl-CoA ⇌ H(+) + CoA + (+)-7-iso-jasmonate  (intracellular)
   Genes: MetaCyc_GH5V_1041_MONOMER or MetaCyc_GH5V_1114_MONOMER